AGORA2 Staphylococcus epidermidis NIHLM037: Glycine, serine, alanine, and threonine metabolism
Organism: Staphylococcus epidermidis NIHLM037
22 reactions and 32 genes.

reaction | equation | compartment | EC | gene rule | PMID
ASPKi: aspartate kinase, irreversible | L-aspartate + ATP → 4-Phospho-L-aspartate + ADP | cytosol | - | 979210.3.392.peg or 979210.3.914.peg | -
ASAD: aspartate-semialdehyde dehydrogenase | L-Aspartate 4-semialdehyde + NADP+ + phosphate ⇌ 4-Phospho-L-aspartate + H+ + NADPH | cytosol | 1.2.1.11 | 979210.3.915_2.peg | -
CHOLD: choline dehydrogenase | Choline + NAD+ → betaine aldehyde + H+ + NADH | cytosol | 1.1.1.-, 1.1.1.1 | HMPREF9984_RS04600 or (WP_002491563.1 or HMPREF9984_RS09035 or WP_002491060.1 or WP_002499387.1 or HMPREF9984_RS01025 or HMPREF9984_RS07665) | -
BETALDHx: betaine-aldehyde dehydrogenase | betaine aldehyde + H2O + NAD+ → glycine betaine + 2 H+ + NADH | cytosol | 1.2.1.8 | HMPREF9984_RS04605 | -
BETALDHy: betaine-aldehyde dehydrogenase | betaine aldehyde + H2O + NADP+ → glycine betaine + 2 H+ + NADPH | cytosol | 1.2.1.8 | HMPREF9984_RS04605 | -
GLYD: glycerate dehydrogenase | H+ + 3-hydroxypyruvate + NADH ⇌ D-glycerate + NAD+ | cytosol | 1.1.1.29 | (HMPREF9984_RS10755 or HMPREF9984_RS09330) or (HMPREF9984_RS09330 or HMPREF9984_RS10755) or (HMPREF9984_RS10755 or HMPREF9984_RS09330) | -
GLYDy: Glycerate dehydrogenase (NADP) | H+ + 3-hydroxypyruvate + NADPH ⇌ D-glycerate + NADP+ | cytosol | 1.1.1.79, 1.1.1.81 | (HMPREF9984_RS09330 or HMPREF9984_RS10755) or (HMPREF9984_RS10755 or HMPREF9984_RS09330) | -
HSDx: homoserine dehydrogenase (NADH) | L-homoserine + NAD+ ⇌ L-Aspartate 4-semialdehyde + H+ + NADH | cytosol | 1.1.1.3 | 979210.3.391.peg | -
HSDy: homoserine dehydrogenase (NADPH) | L-homoserine + NADP+ ⇌ L-Aspartate 4-semialdehyde + H+ + NADPH | cytosol | 1.1.1.3 | 979210.3.391.peg | -
HSK: homoserine kinase | ATP + L-homoserine → ADP + H+ + O-phosphonato-L-homoserine(2-) | cytosol | 2.7.1.39 | 979210.3.389_6.peg | -
THRS: Threonine Synthase | H2O + O-phosphonato-L-homoserine(2-) → phosphate + L-threonine | cytosol | 4.2.3.1 | 979210.3.390.peg | -
THRAi: Threonine aldolase | L-threonine → Acetaldehyde + Glycine | cytosol | - | 979210.3.404.peg | -
GCCa: glycine-cleavage complex | Glycine + H+ + Lipoylprotein → S-Aminomethyldihydrolipoylprotein + CO2 | cytosol | 1.4.4.2 | HMPREF9984_RS06375 | -
GCCb: glycine cleavage complex | S-Aminomethyldihydrolipoylprotein + 5,6,7,8-Tetrahydrofolate → Dihydrolipolprotein + 5,10-Methylenetetrahydrofolate + Ammonium | cytosol | 2.1.2.10 | (HMPREF9984_RS06370 and HMPREF9984_RS07385) or (HMPREF9984_RS08355 or WP_002475231.1) | -
GCCc: glycine-cleavage complex | Dihydrolipolprotein + NAD+ → H+ + Lipoylprotein + NADH | cytosol | 1.8.1.4 | WP_002491454.1 or (unknown gene and HMPREF9984_RS07385) or (unknown gene and HMPREF9984_RS06375 and HMPREF9984_RS07385) | -
GHMT2r: Glycine Hydroxymethyltransferase, Reversible | L-serine + 5,6,7,8-Tetrahydrofolate ⇌ Glycine + H2O + 5,10-Methylenetetrahydrofolate | cytosol | 2.1.2.1 | 979210.3.1932.peg | -
THRD: L-threonine dehydrogenase | NAD+ + L-threonine → L-2-amino-3-oxobutanoic acid + H+ + NADH | cytosol | 1.1.1.103 | 979210.3.2013.peg | -
THRD_L: L-Threonine Deaminase | L-threonine → 2-Oxobutanoate + Ammonium | cytosol | 4.3.1.19 | 979210.3.1583_3.peg or 979210.3.1584_3.peg | -
PGCDr: 3-Phospho-D-glycerateNAD+ 2-oxidoreductase | 3-Phospho-D-glycerate + NAD+ ⇌ 3-phosphonatooxypyruvate(3-) + H+ + NADH | cytosol | 1.1.1.95 | 979210.3.1225.peg or 979210.3.1700.peg | -
PSERT: Phosphoserine Transaminase | 3-phosphonatooxypyruvate(3-) + L-glutamate → 2-Oxoglutarate + O-Phospho-L-serine | cytosol | 2.6.1.52 | 979210.3.1224_3.peg | -
PSP_L: Phosphoserine Phosphatase (L-Serine) | H2O + O-Phospho-L-serine → phosphate + L-serine | cytosol | 3.1.3.3 | 979210.3.1226_4.peg | -
CYSTS2: L-Serine hydro-lyase (adding homocysteine) | Hydrogen sulfide + L-serine → L-cysteine + H2O | cytosol | - | HMPREF9984_RS04330 | -

Genes: 979210.3.915_2.peg, 979210.3.392.peg, 979210.3.914.peg, HMPREF9984_RS04605, HMPREF9984_RS04600, WP_002491563.1, HMPREF9984_RS09035, WP_002491060.1, WP_002499387.1, HMPREF9984_RS01025, HMPREF9984_RS07665, HMPREF9984_RS04330, HMPREF9984_RS06375, HMPREF9984_RS06370, HMPREF9984_RS07385, HMPREF9984_RS08355, WP_002475231.1, WP_002491454.1, 979210.3.1932.peg, HMPREF9984_RS10755, HMPREF9984_RS09330, 979210.3.391.peg, 979210.3.389_6.peg, 979210.3.1225.peg, 979210.3.1700.peg, 979210.3.1224_3.peg, 979210.3.1226_4.peg, 979210.3.404.peg, 979210.3.2013.peg, 979210.3.1583_3.peg, 979210.3.1584_3.peg, 979210.3.390.peg